Glycolysis / Gluconeogenesis in an organism that the file does not name
Subsystem of Eubacterium_rectale (ChildrenGutMicrobialGEMs), a genome-scale metabolic model of an organism that the file does not name. It holds 17 reactions.

reaction | equation | compartment | EC | gene rule | PMID
2-Phospho-D-glycerate hydro-lyase | 2-Phospho-D-glycerate ⇌ H2O + Phosphoenolpyruvate | cytosol | 4.2.1.11 | - | -
ATP:pyruvate O2-phosphotransferase | ATP + Pyruvate ⇌ ADP + Phosphoenolpyruvate | cytosol | 2.7.1.40 | - | -
Arbutin 6-phosphate glucohydrolase | H2O + Arbutin-6P → beta-D-Glucose 6-phosphate + Quinol | cytosol | 3.2.1.86 | - | -
beta-D-Glucose 6-phosphate ketol-isomerase | beta-D-Glucose 6-phosphate ⇌ D-fructose-6-phosphate | cytosol | 5.3.1.9 | - | -
ATP:D-glucose 6-phosphotransferase | ATP + beta-D-Glucose ⇌ ADP + beta-D-Glucose 6-phosphate | cytosol | 2.7.1.1 | - | -
alpha-D-Glucose 6-phosphate ketol-isomerase | D-glucose-6-phosphate ⇌ beta-D-Glucose 6-phosphate | cytosol | 5.1.3.15 | - | -
alpha-D-Glucose 1-epimerase | D-Glucose ⇌ beta-D-Glucose | cytosol | 5.1.3.3 | - | -
(S)-Lactate:NAD+ oxidoreductase | NAD + L-Lactate ⇌ H+ + NADH + Pyruvate | cytosol | 1.1.1.27 | - | -
pyruvate:thiamin diphosphate acetaldehydetransferase | H+ + Pyruvate + TPP → CO2 + 2-Hydroxyethyl-ThPP | cytosol | 1.2.4.1 | - | -
Ethanol:NAD+ oxidoreductase | NAD + Ethanol ⇌ Acetaldehyde + H+ + NADH | cytosol | 1.1.1.1 | - | -
Salicin 6-phosphate glucohydrolase | H2O + Salicin-6P → beta-D-Glucose 6-phosphate + Saligenin | cytosol | 3.2.1.86 | - | -
2-Phospho-D-glycerate 2,3-phosphomutase | 2-Phospho-D-glycerate ⇌ 3-Phosphoglycerate | cytosol | 5.4.2.1 | - | -
ATP:3-phospho-D-glycerate 1-phosphotransferase | H+ + ATP + 3-Phosphoglycerate ⇌ ADP + 1,3-Bisphospho-D-glycerate | cytosol | 2.7.2.3 | - | -
D-Glyceraldehyde-3-phosphate:NAD+ oxidoreductase(phosphorylating) | NAD + Phosphate + Glyceraldehyde3-phosphate ⇌ NADH + 1,3-Bisphospho-D-glycerate | cytosol | 1.2.1.12 | - | -
D-glyceraldehyde-3-phosphate:ferredoxin oxidoreductase | 3 H+ + 3-Phosphoglycerate + 2 Reducedferredoxin → H2O + Glyceraldehyde3-phosphate + 2 Oxidizedferredoxin | cytosol | 1.2.7.5 | unknown gene | -
D-Glyceraldehyde-3-phosphate ketol-isomerase | Glyceraldehyde3-phosphate ⇌ Glycerone-phosphate | cytosol | 5.3.1.1 | - | -
ATP:oxaloacetate carboxy-lyase (transphosphorylating) | H+ + ATP + Oxaloacetate → ADP + CO2 + Phosphoenolpyruvate | cytosol | 4.1.1.49 | - | -